Ubiquinone and other terpenoid-quinone biosynthesis in Bacteroides vulgatus ERR2221259
Subsystem of AGORA2 Bacteroides vulgatus ERR2221259, a genome-scale metabolic model of Bacteroides vulgatus ERR2221259, version 2.01. It holds 23 reactions and 5 genes.

reaction | equation | compartment | EC | gene rule | PMID
Chorismate pyruvate lyase | chorismate -> 4-hydroxybenzoate + Pyruvate | cytosol | 4.1.3.40 | - | -
Hydroxybenzoate octaprenyltransferase | 4-hydroxybenzoate + all-trans-Octaprenyl diphosphate -> 3-Octaprenyl-4-hydroxybenzoate + Diphosphate | cytosol | 2.5.1.39 | - | -
Octaprenyl-hydroxybenzoate decarboxylase | 3-Octaprenyl-4-hydroxybenzoate + H+ -> 2-Octaprenylphenol + CO2 | cytosol | 4.1.1.- | - | -
2-Octaprenylphenol hydroxylase (anaerobic) | 2-Octaprenylphenol + 2 ATP + 3 H2O + NAD+ -> 2-Octaprenyl-6-hydroxyphenol + 2 ADP + 3 H+ + NADH + 2 phosphate | cytosol | - | - | -
2-octaprenyl-6-hydroxyphenol methylase | 2-Octaprenyl-6-hydroxyphenol + S-Adenosyl-L-methionine -> 2-Octaprenyl-6-methoxyphenol + S-Adenosyl-L-homocysteine + H+ | cytosol | 2.1.1.222, 2.1.1.64 | - | -
2-octaprenyl-6-methoxyphenol hydroxylase (anaerobic) | 2-Octaprenyl-6-methoxyphenol + 2 ATP + 3 H2O + NAD+ -> 2-Octaprenyl-6-methoxy-1,4-benzoquinol + 2 ADP + 3 H+ + NADH + 2 phosphate | cytosol | 1.14.13.- | - | -
2-Octaprenyl-6-methoxy-benzoquinol methylase | 2-Octaprenyl-6-methoxy-1,4-benzoquinol + S-Adenosyl-L-methionine -> 2-Octaprenyl-3-methyl-6-methoxy- 1,4-benzoquinol + S-Adenosyl-L-homocysteine + H+ | cytosol | 2.1.1.201 | - | -
2-Octaprenyl-3-methyl-6-methoxy-1,4-benzoquinol hydroxylase (anaerobic) | 2-Octaprenyl-3-methyl-6-methoxy- 1,4-benzoquinol + 2 ATP + 3 H2O + NAD+ -> 2-Octaprenyl-3-methyl-5-hydroxy-6-methoxy-1,4-benzoquinol + 2 ADP + 3 H+ + NADH + 2 phosphate | cytosol | 1.14.13.- | - | -
3-Dimethylubiquinonol 3-methyltransferase | 2-Octaprenyl-3-methyl-5-hydroxy-6-methoxy-1,4-benzoquinol + S-Adenosyl-L-methionine -> S-Adenosyl-L-homocysteine + H+ + Ubiquinol-8 | cytosol | 2.1.1.64 | - | -
S-adenosylmethione,2-demthylmenaquinone methyltransferase (menaquinone 7) | S-Adenosyl-L-homocysteine + Menaquinol 7 + NADP+ -> 2-Demethylmenaquinone 7 + S-Adenosyl-L-methionine + NADPH | cytosol | - | - | -
1,4-dihydroxy-2-naphthoate polyprenyltransferase | 2-Demethylmenaquinone 7 + CO2 + NADH + Diphosphate -> 1,4-Dihydroxy-2-naphthoate + all-trans-Heptaprenyl diphosphate + NAD+ | cytosol | 2.5.1.74 | - | -
1,4-dihydroxy-2-naphthoate octaprenyltransferase | 1,4-Dihydroxy-2-naphthoate + all-trans-Octaprenyl diphosphate -> 2-Demethylmenaquinone 8 + CO2 + H+ + Diphosphate | cytosol | - | - | -
S-adenosylmethione:2-demthylmenaquinone methyltransferase (menaquinone 8) | 2-Demethylmenaquinone 8 + S-Adenosyl-L-methionine <-> S-Adenosyl-L-homocysteine + H+ + Menaquinone 8 | cytosol | - | - | -
1,4-dihydroxy-2-naphthoate octaprenyltransferase | 1,4-Dihydroxy-2-naphthoate + H+ + all-trans-Octaprenyl diphosphate -> 2-Demethylmenaquinol 8 + CO2 + Diphosphate | cytosol | 2.5.1.74 | - | -
S-adenosylmethione:2-demthylmenaquinole methyltransferase (menaquinone 8) | 2-Demethylmenaquinol 8 + S-Adenosyl-L-methionine -> S-Adenosyl-L-homocysteine + H+ + Menaquinol 8 | cytosol | 2.1.1.163 | - | -
2 succinyl 6 hydroxy 2 4 cyclohexadiene 1 carboxylate synthase | 2-Oxoglutarate + H+ + Isochorismate <-> 2-Succinyl-6-hydroxy-2,4-cyclohexadiene-1-carboxylate + CO2 + Pyruvate | cytosol | 4.2.99.20, 2.2.1.9 | - | -
O-succinylbenzoate-CoA synthase | 2-Succinyl-6-hydroxy-2,4-cyclohexadiene-1-carboxylate -> H2O + o-Succinylbenzoate | cytosol | 4.2.1.- | ERR2221259.contigs.RAST.CDS.3411 | -
o-succinylbenzoate-CoA ligase | ATP + CoA + o-Succinylbenzoate -> AMP + Diphosphate + O-Succinylbenzoyl-CoA | cytosol | 6.2.1.26 | ERR2221259.contigs.RAST.CDS.3410 | -
1,4-dihydroxy-2-naphthoyl-CoA synthase | H+ + O-Succinylbenzoyl-CoA -> 1,4-Dihydroxy-2-naphthoyl-CoA + H2O | cytosol | - | ERR2221259.contigs.RAST.CDS.3412 | -
1,4-dihydroxy-2-naphthoyl-CoA hydrolase | 1,4-Dihydroxy-2-naphthoyl-CoA + H2O -> CoA + 1,4-Dihydroxy-2-naphthoate + H+ | cytosol | - | - | -
naphthoate synthase | O-Succinylbenzoyl-CoA -> CoA + 1,4-Dihydroxy-2-naphthoate | cytosol | 4.1.3.36 | ERR2221259.contigs.RAST.CDS.3412 | -
isochorismate synthase | chorismate <-> Isochorismate | cytosol | 5.4.99.6 | ERR2221259.contigs.RAST.CDS.3414 or ERR2221259.contigs.RAST.CDS.3414 | -
2-succinyl-5-enolpyruvyl-6-hydroxy-3-cyclohexene-1-carboxylic-acid synthase | 2-Oxoglutarate + H+ + Isochorismate -> 2-Succinyl-5-enolpyruvyl-6-hydroxy-3-cyclohexene-1-carboxylate + CO2 | cytosol | 2.2.1.9 | ERR2221259.contigs.RAST.CDS.3413 | -

Genes: ERR2221259.contigs.RAST.CDS.3412, ERR2221259.contigs.RAST.CDS.3414, ERR2221259.contigs.RAST.CDS.3413, ERR2221259.contigs.RAST.CDS.3410, ERR2221259.contigs.RAST.CDS.3411